Nitrogen cycle - Lolium rigidum (rigid ryegrass)
KEGG pathway lrd01310
Organism: Lolium rigidum (rigid ryegrass) (Eukaryotes > Plants > Monocots > Grass family)
Genes are placed on KEGG's reference pathway by orthology. The organism may not use every step.
Class: Pathway map

This map is essentially the same as map00910 Nitrogen metabolism, but an emphasis here is how chemical compounds are transformed as a biogeochemical cycle and how different microorganisms are involved in specific transformation processes represented by KEGG module M numbers. They include: nitrogen fixation of converting atmospheric nitrogen to ammonia by diazotrophs, such as Rhizobium and Klebsiella, nitrification or oxidation of ammonia to nitrite and nitrate by denitrifying bacteria, such as Nitrosospira, denitrification or reduction of nitrate ultimately to molecular nitrogen by denitrifying bacteria, such as Pseudomonas, dissimilatory nitrate reduction from nitrate to ammonia by many bacteria including Enterobacteria, and annamox or anaerobic ammonium oxidation for conversion of nitrite and ammonium ion directly to molecular nitrogen by certain Planctomycetota. In the nitrogen cycle, eukaryotes are involved only in the energy-consuming assimilatory nitrate reduction. More details of organism groups responsible for each transformation step can be viewed from Taxonomy mapping.

## Assimilatory nitrate reduction, nitrate => ammonia (module M00531, complete in this genome)
Step 1: Nitrate => Nitrite. Nitrite + NAD+ + H2O <=> Nitrate + NADH + H+ (R00794, EC 1.7.1.1, 1.7.1.2). Catalysed by nitrate reductase (NAD(P)H): 124673724, 124688457. Alternatively: Nitrite + NADP+ + H2O <=> Nitrate + NADPH + H+ (R00796, EC 1.7.1.2, 1.7.1.3). Catalysed by nitrate reductase (NAD(P)H): 124673724, 124688457.
Step 2: Nitrite => Ammonia. Ammonia + 2 H2O + 6 Oxidized ferredoxin <=> Nitrite + 6 Reduced ferredoxin + 6 H+ (R00790, EC 1.7.7.1). Catalysed by ferredoxin-nitrite reductase: 124693243.

## Modules complete in this genome
  Assimilatory nitrate reduction, nitrate => ammonia (M00531)
